Microbial metabolism in diverse environments - Microbulbifer sp. SH-1
KEGG pathway micl01120
Organism: Microbulbifer sp. SH-1 (Prokaryotes > Bacteria > other Gammaproteobacteria > Microbulbifer)
Projected from a reference pathway through KEGG orthologs, so not all of it need apply to this organism.
Only part of this genome's gene assignments is listed here.
Class: Pathway map

Pentose phosphate pathway, oxidative phase, glucose-6P => ribulose-5P (module M00006, complete in this genome)
1. beta-D-Glucose 6-phosphate <=> D-Glucono-1,5-lactone 6-phosphate. beta-D-Glucose 6-phosphate + NADP+ <=> D-Glucono-1,5-lactone 6-phosphate + NADPH + H+ (R02736, EC 1.1.1.363, 1.1.1.49). Catalysed by glucose-6-phosphate 1-dehydrogenase: zwf (GNX18_08615). Alternatively: beta-D-Glucose 6-phosphate + NAD+ <=> D-Glucono-1,5-lactone 6-phosphate + NADH + H+ (R10907, EC 1.1.1.363). Catalysed by glucose-6-phosphate 1-dehydrogenase: zwf.
2. D-Glucono-1,5-lactone 6-phosphate <=> 6-Phospho-D-gluconate. D-Glucono-1,5-lactone 6-phosphate + H2O <=> 6-Phospho-D-gluconate (R02035, EC 3.1.1.31). Catalysed by 6-phosphogluconolactonase: pgl (GNX18_08610).
3. 6-Phospho-D-gluconate <=> D-Ribulose 5-phosphate. 6-Phospho-D-gluconate + NADP+ <=> D-Ribulose 5-phosphate + CO2 + NADPH + H+ (R01528, EC 1.1.1.44). Catalysed by 6-phosphogluconate dehydrogenase: gndA (GNX18_03265). Alternatively: 6-Phospho-D-gluconate + NAD+ <=> D-Ribulose 5-phosphate + CO2 + NADH + H+ (R10221, EC 1.1.1.343). Catalysed by 6-phosphogluconate dehydrogenase: gndA.

Methylcitrate cycle (module M00982, complete in this genome)
1. Oxaloacetate + Propanoyl-CoA <=> 2-Methylcitrate. 2-Methylcitrate + CoA <=> Propanoyl-CoA + Oxaloacetate + H2O (R00931, EC 2.3.3.5). Catalysed by 2-methylcitrate synthase: prpC (GNX18_05635).
2. 2-Methylcitrate <=> 2-Methyl-trans-aconitate. 2-Methylcitrate <=> 2-Methyl-trans-aconitate + H2O (R11263, EC 4.2.1.117). Catalysed by 2-methylcitrate dehydratase (2-methyl-trans-aconitate forming): acnD (GNX18_05630).
3. 2-Methyl-trans-aconitate <=> (Z)-But-2-ene-1,2,3-tricarboxylate (R11264, EC 5.3.3.-). Catalysed by 2-methylaconitate isomerase: prpF (GNX18_05625).
Alternative to steps 2-3: 2-Methylcitrate <=> (Z)-But-2-ene-1,2,3-tricarboxylate. 2-Methylcitrate <=> (Z)-But-2-ene-1,2,3-tricarboxylate + H2O (R04424, EC 4.2.1.79). Catalysed by 2-methylcitrate dehydratase: prpD (GNX18_05505).
4. (Z)-But-2-ene-1,2,3-tricarboxylate <=> (2S,3R)-3-Hydroxybutane-1,2,3-tricarboxylate. (2S,3R)-3-Hydroxybutane-1,2,3-tricarboxylate <=> (Z)-But-2-ene-1,2,3-tricarboxylate + H2O (R04425, EC 4.2.1.99). Catalysed by aconitate hydratase 2 / 2-methylisocitrate dehydratase: acnB (GNX18_06110).
5. (2S,3R)-3-Hydroxybutane-1,2,3-tricarboxylate <=> Succinate. (2S,3R)-3-Hydroxybutane-1,2,3-tricarboxylate <=> Pyruvate + Succinate (R00409, EC 4.1.3.30). Catalysed by methylisocitrate lyase: prpB (GNX18_05640).
6. Succinate <=> Fumarate. Quinone + Succinate <=> Hydroquinone + Fumarate (R02164, EC 1.3.5.1). Catalysed by succinate dehydrogenase flavoprotein subunit: GNX18_01000; succinate dehydrogenase iron-sulfur subunit: sdhB (GNX18_01005); succinate dehydrogenase cytochrome b subunit: sdhC (GNX18_00990); succinate dehydrogenase membrane anchor subunit: sdhD (GNX18_00995).
7. Fumarate <=> (S)-Malate. Reaction R01082.
8. (S)-Malate <=> Oxaloacetate. Reaction R00342 or R00361.

Pentose phosphate pathway, non-oxidative phase, fructose-6P => ribose-5P (module M00007, complete in this genome)
1. D-Fructose 6-phosphate + D-Glyceraldehyde 3-phosphate <=> D-Erythrose 4-phosphate + D-Xylulose 5-phosphate (R01067, EC 2.2.1.1). Catalysed by transketolase: tkt (GNX18_15760).
2. D-Erythrose 4-phosphate + D-Fructose 6-phosphate <=> Sedoheptulose 7-phosphate + D-Glyceraldehyde 3-phosphate. Sedoheptulose 7-phosphate + D-Glyceraldehyde 3-phosphate <=> D-Erythrose 4-phosphate + D-Fructose 6-phosphate (R08575, EC 2.2.1.2). Catalysed by transaldolase: tal (GNX18_09300), tal (GNX18_11775).
3. Sedoheptulose 7-phosphate + D-Glyceraldehyde 3-phosphate <=> D-Ribose 5-phosphate + D-Xylulose 5-phosphate (R01641, EC 2.2.1.1). Catalysed by transketolase: tkt.
4. D-Xylulose 5-phosphate <=> D-Ribulose 5-phosphate. Reaction R01529.
5. D-Ribulose 5-phosphate <=> D-Ribose 5-phosphate. D-Ribose 5-phosphate <=> D-Ribulose 5-phosphate (R01056, EC 5.3.1.6). Catalysed by ribose 5-phosphate isomerase A: rpiA (GNX18_16330).

Dissimilatory nitrate reduction, nitrate => ammonia (module M00530, complete in this genome)
1. Nitrate => Nitrite. Nitrite + Acceptor + H2O <=> Nitrate + Reduced acceptor (R00798, EC 1.7.99.-). Catalysed by nitrate reductase / nitrite oxidoreductase, beta subunit: narH (GNX18_13050); nitrate reductase gamma subunit: narI (GNX18_13040); nitrate reductase (cytochrome): napA (GNX18_11905). Alternatively: Nitrate + Hydroquinone <=> Nitrite + Quinone + H2O (R09497, EC 1.7.5.1). Catalysed by nitrate reductase / nitrite oxidoreductase, beta subunit: narH; nitrate reductase gamma subunit: narI. Alternatively: 2 Ferrocytochrome + Nitrate <=> 2 Ferricytochrome + Nitrite + H2O (R03071, EC 1.9.6.1). Catalysed by nitrate reductase (cytochrome): napA.
2. Nitrite <=> Ammonia. Ammonia + 3 NAD+ + 2 H2O <=> Nitrite + 3 NADH + 3 H+ (R00787, EC 1.7.1.15). Catalysed by nitrite reductase (NADH) large subunit: nirB (GNX18_09790); nitrite reductase (NADH) small subunit: nirD (GNX18_09795).

Phosphate acetyltransferase-acetate kinase pathway, acetyl-CoA => acetate (module M00579, complete in this genome)
1. Acetyl-CoA <=> Acetyl phosphate. Acetyl-CoA + Orthophosphate <=> CoA + Acetyl phosphate (R00230, EC 2.3.1.8). Catalysed by phosphate acetyltransferase: GNX18_04825.
2. Acetyl phosphate <=> Acetate. ATP + Acetate <=> ADP + Acetyl phosphate (R00315, EC 2.7.2.1). Catalysed by acetate kinase: GNX18_04830.

Semi-phosphorylative Entner-Doudoroff pathway, gluconate => glycerate-3P (module M00308, partly present)
1. D-Gluconic acid <=> 2-Dehydro-3-deoxy-D-gluconate. Reaction R01538.
2. 2-Dehydro-3-deoxy-D-gluconate <=> 2-Dehydro-3-deoxy-6-phospho-D-gluconate. Reaction R01541.
3. 2-Dehydro-3-deoxy-6-phospho-D-gluconate <=> D-Glyceraldehyde 3-phosphate + Pyruvate (R05605, EC 4.1.2.14). Catalysed by 2-dehydro-3-deoxyphosphogluconate aldolase / (4S)-4-hydroxy-2-oxoglutarate aldolase: eda (GNX18_08605).
4. D-Glyceraldehyde 3-phosphate <=> 3-Phospho-D-glyceroyl phosphate. D-Glyceraldehyde 3-phosphate + Orthophosphate + NAD+ <=> 3-Phospho-D-glyceroyl phosphate + NADH + H+ (R01061, EC 1.2.1.12). Catalysed by glyceraldehyde 3-phosphate dehydrogenase (phosphorylating): gap (GNX18_08600).
5. 3-Phospho-D-glyceroyl phosphate <=> 3-Phospho-D-glycerate. ATP + 3-Phospho-D-glycerate <=> ADP + 3-Phospho-D-glyceroyl phosphate (R01512, EC 2.7.2.3). Catalysed by phosphoglycerate kinase: pgk (GNX18_15920).

Further reactions
Acetyl-CoA <=> Malonyl-CoA. ATP + Acetyl-CoA + HCO3- <=> ADP + Orthophosphate + Malonyl-CoA (R00742, EC 6.4.1.2). Catalysed by acetyl-CoA carboxylase, biotin carboxylase subunit: accC (GNX18_11390).
3-Hydroxypropionyl-CoA <=> Propenoyl-CoA. 3-Hydroxypropionyl-CoA <=> Propenoyl-CoA + H2O (R03045, EC 4.2.1.17). Catalysed by 3-hydroxyacyl-CoA dehydrogenase / enoyl-CoA hydratase / 3-hydroxybutyryl-CoA epimerase / enoyl-CoA isomerase: fadB (GNX18_06350).
Crotonoyl-CoA <=> (S)-3-Hydroxybutanoyl-CoA. (S)-3-Hydroxybutanoyl-CoA <=> Crotonoyl-CoA + H2O (R03026, EC 4.2.1.17). Catalysed by 3-hydroxyacyl-CoA dehydrogenase / enoyl-CoA hydratase / 3-hydroxybutyryl-CoA epimerase / enoyl-CoA isomerase: fadB.
(S)-3-Hydroxybutanoyl-CoA <=> Acetoacetyl-CoA. (S)-3-Hydroxybutanoyl-CoA + NAD+ <=> Acetoacetyl-CoA + NADH + H+ (R01975, EC 1.1.1.35). Catalysed by 3-hydroxyacyl-CoA dehydrogenase / enoyl-CoA hydratase / 3-hydroxybutyryl-CoA epimerase / enoyl-CoA isomerase: fadB.
Acetoacetyl-CoA <=> Acetyl-CoA. 2 Acetyl-CoA <=> CoA + Acetoacetyl-CoA (R00238, EC 2.3.1.16). Catalysed by acetyl-CoA acyltransferase: GNX18_07110.
Pyruvate <=> Phosphoenolpyruvate. ATP + Pyruvate + H2O <=> AMP + Phosphoenolpyruvate + Orthophosphate (R00199, EC 2.7.9.2). Catalysed by pyruvate, water dikinase: ppsA (GNX18_04790), ppsA (GNX18_05145).
Phosphoenolpyruvate <=> Oxaloacetate. Orthophosphate + Oxaloacetate <=> H2O + Phosphoenolpyruvate + CO2 (R00345, EC 4.1.1.31). Catalysed by phosphoenolpyruvate carboxylase: GNX18_12160.
Succinate <=> Succinyl-CoA. ATP + Succinate + CoA <=> ADP + Orthophosphate + Succinyl-CoA (R00405, EC 6.2.1.5). Catalysed by succinyl-CoA synthetase alpha subunit: sucD (GNX18_01030); succinyl-CoA synthetase beta subunit: sucC (GNX18_01025).
Isocitrate <=> cis-Aconitate. Isocitrate <=> cis-Aconitate + H2O (R01900, EC 4.2.1.3). Catalysed by aconitate hydratase 2 / 2-methylisocitrate dehydratase: acnB.
cis-Aconitate <=> Citrate. Citrate <=> cis-Aconitate + H2O (R01325, EC 4.2.1.3). Catalysed by aconitate hydratase 2 / 2-methylisocitrate dehydratase: acnB.
Oxaloacetate + Acetyl-CoA <=> Citrate. Citrate + CoA <=> Acetyl-CoA + H2O + Oxaloacetate (R00351, EC 2.3.3.1, 2.3.3.5). Catalysed by citrate synthase: gltA (GNX18_00985); 2-methylcitrate synthase: prpC.
2-Oxoglutarate <=> L-Glutamate. L-Glutamate + NADP+ + H2O <=> 2-Oxoglutarate + Ammonia + NADPH + H+ (R00248, EC 1.4.1.13). Catalysed by glutamate synthase (NADPH) large chain: gltB (GNX18_12450).
5-Carboxy-2-pentenoyl-CoA <=> (3S)-3-Hydroxyadipyl-CoA. 5-Carboxy-2-pentenoyl-CoA + H2O <=> (3S)-3-Hydroxyadipyl-CoA (R06942, EC 4.2.1.17). Catalysed by 3-hydroxyacyl-CoA dehydrogenase / enoyl-CoA hydratase / 3-hydroxybutyryl-CoA epimerase / enoyl-CoA isomerase: fadB.
(3S)-3-Hydroxyadipyl-CoA <=> 3-Oxoadipyl-CoA. (3S)-3-Hydroxyadipyl-CoA + NAD+ <=> 3-Oxoadipyl-CoA + NADH + H+ (R06941, EC 1.1.1.35). Catalysed by 3-hydroxyacyl-CoA dehydrogenase / enoyl-CoA hydratase / 3-hydroxybutyryl-CoA epimerase / enoyl-CoA isomerase: fadB.
3-Oxoadipyl-CoA <=> Succinyl-CoA. Succinyl-CoA + Acetyl-CoA <=> CoA + 3-Oxoadipyl-CoA (R00829, EC 2.3.1.16). Catalysed by acetyl-CoA acyltransferase: GNX18_07110.
Acetate <=> Acetyl-CoA. ATP + Acetate + CoA <=> AMP + Diphosphate + Acetyl-CoA (R00235, EC 6.2.1.1). Catalysed by acetyl-CoA synthetase: acs (GNX18_08285).
10-Formyltetrahydrofolate <=> 5,10-Methenyltetrahydrofolate. 5,10-Methenyltetrahydrofolate + H2O <=> 10-Formyltetrahydrofolate + H+ (R01655, EC 3.5.4.9). Catalysed by methylenetetrahydrofolate dehydrogenase (NADP+) / methenyltetrahydrofolate cyclohydrolase: folD (GNX18_06000).
5,10-Methenyltetrahydrofolate <=> 5,10-Methylenetetrahydrofolate. 5,10-Methylenetetrahydrofolate + NADP+ <=> 5,10-Methenyltetrahydrofolate + NADPH (R01220, EC 1.5.1.5). Catalysed by methylenetetrahydrofolate dehydrogenase (NADP+) / methenyltetrahydrofolate cyclohydrolase: folD.
5,10-Methylenetetrahydrofolate <=> 5-Methyltetrahydrofolate. 5-Methyltetrahydrofolate + NAD+ <=> 5,10-Methylenetetrahydrofolate + NADH + H+ (R07168, EC 1.5.1.54). Catalysed by methylenetetrahydrofolate reductase (NADH): metF (GNX18_15740).
L-Aspartate 4-semialdehyde <=> L-2,4-Diaminobutanoate. L-Glutamate + L-Aspartate 4-semialdehyde <=> 2-Oxoglutarate + L-2,4-Diaminobutanoate (R06977, EC 2.6.1.76). Catalysed by diaminobutyrate-2-oxoglutarate transaminase: ectB (GNX18_10395).
L-2,4-Diaminobutanoate <=> N(gamma)-Acetyldiaminobutyrate. L-2,4-Diaminobutanoate + Acetyl-CoA <=> N(gamma)-Acetyldiaminobutyrate + CoA (R06978, EC 2.3.1.178). Catalysed by L-2,4-diaminobutyric acid acetyltransferase: ectA (GNX18_10400).
D-Galacturonate <=> D-Tagaturonate (R01983, EC 5.3.1.12). Catalysed by glucuronate isomerase: uxaC (GNX18_11885).
3-Oxopropanoate <=> Acetyl-CoA. 3-Oxopropanoate + CoA + NAD+ <=> Acetyl-CoA + CO2 + NADH + H+ (R00705, EC 1.2.1.18, 1.2.1.27). Catalysed by malonate-semialdehyde dehydrogenase (acetylating) / methylmalonate-semialdehyde dehydrogenase: mmsA (GNX18_16045).
3-Oxopropanoate <=> Acetyl-CoA. 3-Oxopropanoate + CoA + NADP+ <=> Acetyl-CoA + CO2 + NADPH + H+ (R00706, EC 1.2.1.18). Catalysed by malonate-semialdehyde dehydrogenase (acetylating) / methylmalonate-semialdehyde dehydrogenase: mmsA.
D-Fructose 6-phosphate <=> D-Fructose 1,6-bisphosphate. ATP + D-Fructose 6-phosphate <=> ADP + D-Fructose 1,6-bisphosphate (R00756, EC 2.7.1.11). Catalysed by ATP-dependent phosphofructokinase / diphosphate-dependent phosphofructokinase: GNX18_00140.
Sulfate <=> Adenylyl sulfate. ATP + Sulfate <=> Diphosphate + Adenylyl sulfate (R00529, EC 2.7.7.4). Catalysed by sulfate adenylyltransferase: sat (GNX18_00260).
Adenylyl sulfate <=> 3'-Phosphoadenylyl sulfate. ATP + Adenylyl sulfate <=> ADP + 3'-Phosphoadenylyl sulfate (R00509, EC 2.7.1.25). Catalysed by adenylylsulfate kinase: cysC (GNX18_05980).
3-(Methylthio)propanoyl-CoA <=> 3-(Methylthio)acryloyl-CoA. 3-(Methylthio)propanoyl-CoA + Acceptor <=> 3-(Methylthio)acryloyl-CoA + Reduced acceptor (R11130, EC 1.3.99.41). Catalysed by 3-(methylsulfanyl)propanoyl-CoA dehydrogenase: GNX18_12075.
(S)-Malate <=> Glyoxylate. (S)-Malate + CoA <=> Acetyl-CoA + H2O + Glyoxylate (R00472, EC 2.3.3.9). Catalysed by malate synthase: GNX18_04850.
Pyruvate <=> Phosphoenolpyruvate. ATP + Pyruvate <=> ADP + Phosphoenolpyruvate (R00200, EC 2.7.1.40). Catalysed by pyruvate kinase: pyk (GNX18_08595), pyk (GNX18_09625).
Pyruvate <=> Acetyl-CoA. Pyruvate + CoA + NAD+ <=> Acetyl-CoA + CO2 + NADH + H+ (R00209, EC 1.2.1.104). Catalysed by pyruvate dehydrogenase E1 component: aceE (GNX18_19005); dihydrolipoyl dehydrogenase: lpdA (GNX18_01020); pyruvate dehydrogenase E2 component (dihydrolipoyllysine-residue acetyltransferase): aceF (GNX18_19010).
L-Glutamate <=> L-Glutamine. 2 L-Glutamate + NADP+ <=> L-Glutamine + 2-Oxoglutarate + NADPH + H+ (R00114, EC 1.4.1.13). Catalysed by glutamate synthase (NADPH) large chain: gltB.
2-Oxoglutarate <=> Succinyl-CoA. 2-Oxoglutarate + CoA + NAD+ <=> Succinyl-CoA + CO2 + NADH + H+ (R08549, EC 1.2.1.105). Catalysed by dihydrolipoyl dehydrogenase: lpdA; 2-oxoglutarate dehydrogenase E2 component (dihydrolipoamide succinyltransferase): odhB (GNX18_01015).
(S)-4-Amino-5-oxopentanoate <=> 5-Aminolevulinate. 5-Aminolevulinate <=> (S)-4-Amino-5-oxopentanoate (R02272, EC 5.4.3.8). Catalysed by glutamate-1-semialdehyde 2,1-aminomutase: hemL (GNX18_11315).
5-Aminolevulinate <=> Porphobilinogen. 2 5-Aminolevulinate <=> Porphobilinogen + 2 H2O (R00036, EC 4.2.1.24). Catalysed by porphobilinogen synthase: hemB (GNX18_11330).
Porphobilinogen <=> Hydroxymethylbilane. 4 Porphobilinogen + H2O <=> Hydroxymethylbilane + 4 Ammonia (R00084, EC 2.5.1.61). Catalysed by hydroxymethylbilane synthase: hemC (GNX18_12545).
Uroporphyrinogen III <=> Precorrin 2. 2 S-Adenosyl-L-methionine + Uroporphyrinogen III <=> 2 S-Adenosyl-L-homocysteine + Precorrin 2 (R03194, EC 2.1.1.107). Catalysed by uroporphyrin-III C-methyltransferase / precorrin-2 dehydrogenase / sirohydrochlorin ferrochelatase: cobA (GNX18_04975).
Precorrin 2 <=> Sirohydrochlorin. Precorrin 2 + NAD+ <=> Sirohydrochlorin + NADH + H+ (R03947, EC 1.3.1.76). Catalysed by uroporphyrin-III C-methyltransferase / precorrin-2 dehydrogenase / sirohydrochlorin ferrochelatase: cobA.
3-Phospho-D-glycerate <=> 3-Phosphonooxypyruvate. 3-Phospho-D-glycerate + NAD+ <=> 3-Phosphonooxypyruvate + NADH + H+ (R01513, EC 1.1.1.95). Catalysed by D-3-phosphoglycerate dehydrogenase / 2-oxoglutarate reductase: serA (GNX18_15940).
Glycerone phosphate <=> Methylglyoxal. Glycerone phosphate <=> Methylglyoxal + Orthophosphate (R01016, EC 4.2.3.3). Catalysed by methylglyoxal synthase: GNX18_18520.
D-Fructose 6-phosphate <=> D-Fructose 1,6-bisphosphate. Diphosphate + D-Fructose 6-phosphate <=> Orthophosphate + D-Fructose 1,6-bisphosphate (R00764, EC 2.7.1.90). Catalysed by ATP-dependent phosphofructokinase / diphosphate-dependent phosphofructokinase: GNX18_00140.
D-Ribose 5-phosphate <=> 5-Phospho-alpha-D-ribose 1-diphosphate. ATP + D-Ribose 5-phosphate <=> AMP + 5-Phospho-alpha-D-ribose 1-diphosphate (R01049, EC 2.7.6.1). Catalysed by ribose-phosphate pyrophosphokinase: prs (GNX18_00105), prs (GNX18_08535).
L-Serine <=> O-Acetyl-L-serine. L-Serine + Acetyl-CoA <=> O-Acetyl-L-serine + CoA (R00586, EC 2.3.1.30). Catalysed by serine O-acetyltransferase: cysE (GNX18_15320), cysE (GNX18_19260).
Hydrogen sulfide + O-Acetyl-L-serine <=> Acetate + L-Cysteine. O-Acetyl-L-serine + Hydrogen sulfide <=> L-Cysteine + Acetate (R00897, EC 2.5.1.47). Catalysed by cysteine synthase: cysK (GNX18_14795).
2-Phospho-D-glycerate <=> 3-Phospho-D-glycerate (R01518, EC 5.4.2.12). Catalysed by 2,3-bisphosphoglycerate-independent phosphoglycerate mutase: GNX18_15185.
4-Maleylacetoacetate <=> 4-Fumarylacetoacetate (R03181, EC 5.2.1.2). Catalysed by maleylacetoacetate isomerase: maiA (GNX18_03850).
4-Hydroxybenzoate <=> 4-Hydroxybenzoyl-CoA. 4-Hydroxybenzoyl-CoA + H2O <=> 4-Hydroxybenzoate + CoA (R01301, EC 3.1.2.23). Catalysed by 4-hydroxybenzoyl-CoA thioesterase: ybgC (GNX18_18915).
S-Formylglutathione <=> Formate. S-Formylglutathione + H2O <=> Formate + Glutathione (R00527, EC 3.1.2.12). Catalysed by S-formylglutathione hydrolase: fghA (GNX18_10295).
3-Hydroxypimeloyl-CoA <=> 3-Oxopimeloyl-CoA. 3-Hydroxypimeloyl-CoA + NAD+ <=> 3-Oxopimeloyl-CoA + NADH + H+ (R05305, EC 1.1.1.35). Catalysed by 3-hydroxyacyl-CoA dehydrogenase / enoyl-CoA hydratase / 3-hydroxybutyryl-CoA epimerase / enoyl-CoA isomerase: fadB.
3-Oxopimeloyl-CoA <=> Glutaryl-CoA. 3-Oxopimeloyl-CoA + CoA <=> Glutaryl-CoA + Acetyl-CoA (R05586, EC 2.3.1.16). Catalysed by acetyl-CoA acyltransferase: GNX18_07110.
Urea <=> HCO3- + Ammonia. Urea + 2 H2O <=> HCO3- + 2 Ammonia (R13420, EC 3.5.1.5). Catalysed by urease subunit alpha: ureC (GNX18_17010); urease subunit gamma: ureA (GNX18_17000).
Ammonia <=> L-Glutamine. ATP + L-Glutamate + Ammonia <=> ADP + Orthophosphate + L-Glutamine (R00253, EC 6.3.1.2). Catalysed by glutamine synthetase: GNX18_03385.
3'-Phosphoadenylyl sulfate <=> Adenylyl sulfate. 3'-Phosphoadenylyl sulfate + H2O <=> Adenylyl sulfate + Orthophosphate (R00508, EC 3.1.3.7). Catalysed by 3'(2'), 5'-bisphosphate nucleotidase: cysQ (GNX18_14800).
D-Glucose 1-phosphate <=> UDP-glucose. UTP + D-Glucose 1-phosphate <=> Diphosphate + UDP-glucose (R00289, EC 2.7.7.9). Catalysed by UTP--glucose-1-phosphate uridylyltransferase: galU (GNX18_08985), galU (GNX18_18175).
O-Phospho-L-serine <=> L-Serine. O-Phospho-L-serine + H2O <=> L-Serine + Orthophosphate (R00582, EC 3.1.3.3). Catalysed by phosphoserine phosphatase: serB (GNX18_15280).
beta-D-Glucose <=> beta-D-Glucose 6-phosphate. ATP + beta-D-Glucose <=> ADP + beta-D-Glucose 6-phosphate (R01600, EC 2.7.1.2). Catalysed by glucokinase: glk (GNX18_11035).
alpha-D-Glucose <=> alpha-D-Glucose 6-phosphate. ATP + alpha-D-Glucose <=> ADP + alpha-D-Glucose 6-phosphate (R01786, EC 2.7.1.2). Catalysed by glucokinase: glk.
Butanoyl-CoA <=> Crotonoyl-CoA. Butanoyl-CoA + NAD+ <=> Crotonoyl-CoA + NADH + H+ (R01171, EC 1.3.1.44). Catalysed by enoyl-[acyl-carrier protein] reductase / trans-2-enoyl-CoA reductase (NAD+): fabV (GNX18_19140).
D-Glucuronate <=> D-Fructuronate (R01482, EC 5.3.1.12). Catalysed by glucuronate isomerase: uxaC.
Pyridoxamine <=> Pyridoxal. Pyridoxamine + H2O + Oxygen <=> Pyridoxal + Ammonia + Hydrogen peroxide (R01710, EC 1.4.3.5). Catalysed by pyridoxamine 5'-phosphate oxidase: pdxH (GNX18_01975).
Pyridoxine <=> Pyridoxal. Pyridoxine + Oxygen <=> Pyridoxal + Hydrogen peroxide (R01711, EC 1.4.3.5). Catalysed by pyridoxamine 5'-phosphate oxidase: pdxH.
L-Homoserine <=> O-Succinyl-L-homoserine. Succinyl-CoA + L-Homoserine <=> CoA + O-Succinyl-L-homoserine (R01777, EC 2.3.1.46). Catalysed by homoserine O-acetyltransferase/O-succinyltransferase: GNX18_12725.
N-Succinyl-LL-2,6-diaminoheptanedioate <=> LL-2,6-Diaminoheptanedioate. N-Succinyl-LL-2,6-diaminoheptanedioate + H2O <=> Succinate + LL-2,6-Diaminoheptanedioate (R02734, EC 3.5.1.18). Catalysed by succinyl-diaminopimelate desuccinylase: dapE (GNX18_02265).
LL-2,6-Diaminoheptanedioate <=> meso-2,6-Diaminoheptanedioate (R02735, EC 5.1.1.7). Catalysed by diaminopimelate epimerase: dapF (GNX18_12825).
meso-2,6-Diaminoheptanedioate <=> L-Lysine. meso-2,6-Diaminoheptanedioate <=> L-Lysine + CO2 (R00451, EC 4.1.1.20). Catalysed by diaminopimelate decarboxylase: lysA (GNX18_12820).
3-Hydroxy-3-(4-methylpent-3-en-1-yl)glutaryl-CoA <=> 7-Methyl-3-oxo-6-octenoyl-CoA. 3-Hydroxy-3-(4-methylpent-3-en-1-yl)glutaryl-CoA <=> 7-Methyl-3-oxo-6-octenoyl-CoA + Acetate (R08090, EC 4.1.3.4). Catalysed by hydroxymethylglutaryl-CoA lyase: GNX18_15475.
7-Methyl-3-oxo-6-octenoyl-CoA <=> 5-Methylhex-4-enoyl-CoA + Acetyl-CoA. 7-Methyl-3-oxo-6-octenoyl-CoA + CoA <=> 5-Methylhex-4-enoyl-CoA + Acetyl-CoA (R08091, EC 2.3.1.16). Catalysed by acetyl-CoA acyltransferase: GNX18_07110.
(2E)-5-Methylhexa-2,4-dienoyl-CoA <=> 3-Hydroxy-5-methylhex-4-enoyl-CoA. (2E)-5-Methylhexa-2,4-dienoyl-CoA + H2O <=> 3-Hydroxy-5-methylhex-4-enoyl-CoA (R08093, EC 4.2.1.17). Catalysed by 3-hydroxyacyl-CoA dehydrogenase / enoyl-CoA hydratase / 3-hydroxybutyryl-CoA epimerase / enoyl-CoA isomerase: fadB.
3-Hydroxy-5-methylhex-4-enoyl-CoA <=> 5-Methyl-3-oxo-4-hexenoyl-CoA. 3-Hydroxy-5-methylhex-4-enoyl-CoA + NAD+ <=> 5-Methyl-3-oxo-4-hexenoyl-CoA + NADH + H+ (R08094, EC 1.1.1.35). Catalysed by 3-hydroxyacyl-CoA dehydrogenase / enoyl-CoA hydratase / 3-hydroxybutyryl-CoA epimerase / enoyl-CoA isomerase: fadB.
5-Methyl-3-oxo-4-hexenoyl-CoA <=> 3-Methylcrotonyl-CoA. 5-Methyl-3-oxo-4-hexenoyl-CoA + CoA <=> 3-Methylcrotonyl-CoA + Acetyl-CoA (R08095, EC 2.3.1.16). Catalysed by acetyl-CoA acyltransferase: GNX18_07110.
O-Phospho-L-serine <=> 3-Phosphonooxypyruvate. O-Phospho-L-serine + 2-Oxoglutarate <=> 3-Phosphonooxypyruvate + L-Glutamate (R04173, EC 2.6.1.52). Catalysed by phosphoserine aminotransferase: serC (GNX18_03515).
2,3,4,5-Tetrahydrodipicolinate <=> (2S,4S)-4-Hydroxy-2,3,4,5-tetrahydrodipicolinate. 2,3,4,5-Tetrahydrodipicolinate + NAD+ + H2O <=> (2S,4S)-4-Hydroxy-2,3,4,5-tetrahydrodipicolinate + NADH + H+ (R04198, EC 1.17.1.8). Catalysed by 4-hydroxy-tetrahydrodipicolinate reductase: dapB (GNX18_09935).
2,3,4,5-Tetrahydrodipicolinate <=> (2S,4S)-4-Hydroxy-2,3,4,5-tetrahydrodipicolinate. 2,3,4,5-Tetrahydrodipicolinate + NADP+ + H2O <=> (2S,4S)-4-Hydroxy-2,3,4,5-tetrahydrodipicolinate + NADPH + H+ (R04199, EC 1.17.1.8). Catalysed by 4-hydroxy-tetrahydrodipicolinate reductase: dapB.
2,3,4,5-Tetrahydrodipicolinate <=> N-Succinyl-2-L-amino-6-oxoheptanedioate. Succinyl-CoA + 2,3,4,5-Tetrahydrodipicolinate + H2O <=> CoA + N-Succinyl-2-L-amino-6-oxoheptanedioate (R04365, EC 2.3.1.117). Catalysed by 2,3,4,5-tetrahydropyridine-2,6-dicarboxylate N-succinyltransferase: dapD (GNX18_02270).
N-Succinyl-LL-2,6-diaminoheptanedioate <=> N-Succinyl-2-L-amino-6-oxoheptanedioate. N-Succinyl-LL-2,6-diaminoheptanedioate + 2-Oxoglutarate <=> N-Succinyl-2-L-amino-6-oxoheptanedioate + L-Glutamate (R04475, EC 2.6.1.17). Catalysed by N-succinyldiaminopimelate aminotransferase: dapC (GNX18_02285).
Benzoylacetyl-CoA <=> Benzoyl-CoA. Benzoylacetyl-CoA + CoA <=> Benzoyl-CoA + Acetyl-CoA (R05506, EC 2.3.1.16). Catalysed by acetyl-CoA acyltransferase: GNX18_07110.
3,24-Dioxocholest-4-en-26-oyl-CoA <=> 3-Oxochol-4-en-24-oyl-CoA. 3,24-Dioxocholest-4-en-26-oyl-CoA + CoA <=> 3-Oxochol-4-en-24-oyl-CoA + Propanoyl-CoA (R13467, EC 2.3.1.16). Catalysed by acetyl-CoA acyltransferase: GNX18_07110.
3,22-Dioxochol-4-en-24-oyl-CoA <=> 3-Oxopregnene-20-carboxyl-CoA. 3,22-Dioxochol-4-en-24-oyl-CoA + CoA <=> 3-Oxopregnene-20-carboxyl-CoA + Acetyl-CoA (R13471, EC 2.3.1.16). Catalysed by acetyl-CoA acyltransferase: GNX18_07110.
3-[(3aS,4S,5R,7aS)-5-Hydroxy-7a-methyl-1-oxooctahydro-1H-inden-4-yl]-3-oxopropanoyl-CoA <=> (3aS,4S,5R,7aS)-5-Hydroxy-7a-methyl-1-oxooctahydro-1H-indene-4-carboxyl-CoA + Acetyl-CoA. 3-[(3aS,4S,5R,7aS)-5-Hydroxy-7a-methyl-1-oxooctahydro-1H-inden-4-yl]-3-oxopropanoyl-CoA + CoA <=> (3aS,4S,5R,7aS)-5-Hydroxy-7a-methyl-1-oxooctahydro-1H-indene-4-carboxyl-CoA + Acetyl-CoA (R13479, EC 2.3.1.16). Catalysed by acetyl-CoA acyltransferase: GNX18_07110.
9-Carboxy-6-methyl-3,7-dioxononanoyl-CoA <=> 7-Carboxy-4-methyl-5-oxoheptanoyl-CoA. 9-Carboxy-6-methyl-3,7-dioxononanoyl-CoA + CoA <=> 7-Carboxy-4-methyl-5-oxoheptanoyl-CoA + Acetyl-CoA (R13483, EC 2.3.1.16). Catalysed by acetyl-CoA acyltransferase: GNX18_07110.

Other genes on the map
fdx (GNX18_00535): ferredoxin, 2Fe-2S [K04755]

Modules complete in this genome
Ectoine biosynthesis, aspartate => ectoine (M00033)
Pentose phosphate pathway, oxidative phase, glucose-6P => ribulose-5P (M00006)
Pentose phosphate pathway, non-oxidative phase, fructose-6P => ribose-5P (M00007)
Entner-Doudoroff pathway, glucose-6P => glyceraldehyde-3P + pyruvate (M00008)
Dissimilatory nitrate reduction, nitrate => ammonia (M00530)
Phosphate acetyltransferase-acetate kinase pathway, acetyl-CoA => acetate (M00579)
Methylcitrate cycle (M00982)
